One subsystem of KBase model GCF_000021285.1, a genome-scale metabolic model of Thermosipho africanus TCF52B: 7 reactions and 6 genes.
The model file names no subsystems; reactions are grouped by the subsystem or pathway that their identifiers have in BiGG, VMH, KEGG or MetaCyc, so a group may be only a fragment of its pathway.

reaction | equation | compartment | EC | gene rule | PMID
dTTP:alpha-D-glucose-1-phosphate thymidylyltransferase | Glucose-1-phosphate + TTP <-> PPi + dTDPglucose | cytosol | 2.7.7.24 | THA_RS04415 and THA_RS05605 | -
dTDPglucose 4,6-hydro-lyase | dTDPglucose -> H2O + dTDP-4-oxo-6-deoxy-D-glucose | cytosol | 4.2.1.46 | THA_RS04400 | -
dTDP-4-dehydro-6-deoxy-D-glucose 3,5-epimerase | dTDP-4-oxo-6-deoxy-D-glucose -> dTDP-4-oxo-L-rhamnose | cytosol | 5.1.3.13 | - | -
dTDP-6-deoxy-L-mannose:NADP+ 4-oxidoreductase | NADPH + H+ + dTDP-4-oxo-L-rhamnose -> NADP + dTDP-rhamnose | cytosol | 1.1.1.133 | - | -
1D-myo-Inositol 3-phosphate phosphohydrolase | H2O + Inositol 3-phosphate -> Phosphate + L-Inositol | cytosol | 3.1.3.25 | THA_RS07865 | -
myo-Inositol:NAD+ 2-oxidoreductase | NAD + L-Inositol <-> NADH + H+ + 2-Inosose | cytosol | 1.1.1.18 | THA_RS06730 | -
ATP:D-glucose 6-phosphotransferase | ATP + D-Glucose <-> ADP + H+ + D-glucose-6-phosphate | cytosol | 2.7.1.1, 2.7.1.2 | THA_RS07285 | -

Subsystem: Streptomycin biosynthesis